Bile acid metabolism in Salmonella enterica subsp enterica serovar Agona str 19 F 03
Subsystem of AGORA2 Salmonella enterica subsp enterica serovar Agona str 19 F 03, a genome-scale metabolic model of Salmonella enterica subsp enterica serovar Agona str 19 F 03, version 2.01. It holds 3 reactions and 2 genes.

- Glycodeoxycholic Acid + H2O => deoxycholic acid + Glycine + H+ in the periplasm. Glycodeoxycholate hydrolysis by bile salt hydrolase (EC 3.5.1.24), periplasmatic, no gene assigned.
- 3alpha,7alpha,12alpha,24-Tetrahydroxy-5beta-cholestanoyl-CoA + NAD+ <=> 3alpha,7alpha,12alpha-trihydroxy-24-oxo-5beta-cholestan-26-oyl-CoA(4-) + H+ + NADH in the cytosol. rxn03289, encoded by SA19_RS20920 or SA19_RS24380.
- H2O + Taurodeoxycholic acid => deoxycholic acid + Taurine in the periplasm. Taurodeoxycholate hydrolysis by bile salt hydrolase (EC 3.5.1.24), periplasmatic, no gene assigned.